# Metabolic pathways - Streptomyces sp. RPA4-5 (part 5 of 8)
KEGG pathway srpa01100
Organism: Streptomyces sp. RPA4-5 (Prokaryotes > Bacteria > Actinomycetota > Streptomyces)
Genes are placed on KEGG's reference pathway by orthology. The organism may not use every step.
Only part of this genome's gene assignments is listed here.

[Further reactions]
  Long-chain trans-2-enoyl-[acyl-carrier protein] => Long-chain acyl-[acyl-carrier protein]. Long-chain acyl-[acyl-carrier protein] + NAD+ <=> Long-chain trans-2-enoyl-[acyl-carrier protein] + NADH + H+ (R13261, EC 1.3.1.118). Catalysed by meromycolic acid enoyl-[acyl-carrier protein] reductase: fabI (HEP86_10275).
  Very-long-chain trans-2-enoyl-[acyl-carrier protein] => Very-long-chain acyl-[acyl-carrier protein]. Very-long-chain acyl-[acyl-carrier protein] + NAD+ <=> Very-long-chain trans-2-enoyl-[acyl-carrier protein] + NADH + H+ (R13265, EC 1.3.1.118). Catalysed by meromycolic acid enoyl-[acyl-carrier protein] reductase: fabI.
  Ultra-long-chain mono-unsaturated trans-2-enoyl-[acyl-carrier protein] <=> Ultra-long-chain mono-unsaturated acyl-[acyl-carrier protein]. Ultra-long-chain mono-unsaturated acyl-[acyl-carrier protein] + NAD+ <=> Ultra-long-chain mono-unsaturated trans-2-enoyl-[acyl-carrier protein] + NADH + H+ (R13269, EC 1.3.1.118). Catalysed by meromycolic acid enoyl-[acyl-carrier protein] reductase: fabI.
  Ultra-long-chain di-unsaturated trans-2-enoyl-[acyl-carrier protein] <=> Ultra-long-chain di-unsaturated acyl-[acyl-carrier protein]. Ultra-long-chain di-unsaturated acyl-[acyl-carrier protein] + NAD+ <=> Ultra-long-chain di-unsaturated trans-2-enoyl-[acyl-carrier protein] + NADH + H+ (R13273, EC 1.3.1.118). Catalysed by meromycolic acid enoyl-[acyl-carrier protein] reductase: fabI.
  2-Hydroxymuconate <=> gamma-Oxalocrotonate (R03966, EC 5.3.2.6). Catalysed by 4-oxalocrotonate tautomerase: HEP86_31835.
  2-Hydroxy-5-methyl-cis,cis-muconate <=> 2-Oxo-5-methyl-cis-muconate (R05389, EC 5.3.2.6). Catalysed by 4-oxalocrotonate tautomerase: HEP86_31835.
  3-Oxo-OPC8-CoA <=> OPC6-CoA. OPC6-CoA + Acetyl-CoA <=> CoA + 3-Oxo-OPC8-CoA (R07891, EC 2.3.1.16). Catalysed by acetyl-CoA acyltransferase: HEP86_04815, HEP86_12990, HEP86_12890, HEP86_30835.
  3-Oxo-OPC6-CoA <=> OPC4-CoA. OPC4-CoA + Acetyl-CoA <=> CoA + 3-Oxo-OPC6-CoA (R07895, EC 2.3.1.16). Catalysed by acetyl-CoA acyltransferase: HEP86_04815, HEP86_12990, HEP86_12890, HEP86_30835.
  3-Oxo-OPC4-CoA <=> (+)-7-Isojasmonic acid CoA. (+)-7-Isojasmonic acid CoA + Acetyl-CoA <=> CoA + 3-Oxo-OPC4-CoA (R07899, EC 2.3.1.16). Catalysed by acetyl-CoA acyltransferase: HEP86_04815, HEP86_12990, HEP86_12890, HEP86_30835.
  2-Oxoglutarate <=> L-Glutamate. L-Glutamate + NADP+ + H2O <=> 2-Oxoglutarate + Ammonia + NADPH + H+ (R00248, EC 1.4.1.13, 1.4.1.3, 1.4.1.4). Catalysed by glutamate dehydrogenase (NAD(P)+): HEP86_38865; glutamate dehydrogenase (NADP+): gdhA (HEP86_28295); glutamate synthase (NADPH) large chain: gltB (HEP86_11290); glutamate synthase (NADPH) small chain: HEP86_11285, HEP86_14975.
  D-Erythrose 4-phosphate + Glycerone phosphate <=> Sedoheptulose 1,7-bisphosphate. Sedoheptulose 1,7-bisphosphate <=> Glycerone phosphate + D-Erythrose 4-phosphate (R01829, EC 4.1.2.13). Catalysed by fructose-bisphosphate aldolase, class II: fbaA, HEP86_33495.
  5'-Methylthioadenosine <=> S-Methyl-5-thio-D-ribose 1-phosphate. 5'-Methylthioadenosine + Orthophosphate <=> Adenine + S-Methyl-5-thio-D-ribose 1-phosphate (R01402, EC 2.4.2.28). Catalysed by 5'-methylthioadenosine phosphorylase: HEP86_17310; purine-nucleoside/S-methyl-5'-thioadenosine phosphorylase / adenosine deaminase: pgeF.
  S-Methyl-5-thio-D-ribose 1-phosphate <=> S-Methyl-5-thio-D-ribulose 1-phosphate (R04420, EC 5.3.1.23). Catalysed by methylthioribose-1-phosphate isomerase: mtnA (HEP86_16315).
  Sirohydrochlorin <=> Cobalt-sirohydrochlorin. Sirohydrochlorin + Cobalt ion <=> Cobalt-sirohydrochlorin + 2 H+ (R05807, EC 4.99.1.3). Catalysed by sirohydrochlorin cobaltochelatase: HEP86_10570.
  Cobalt-sirohydrochlorin <=> Cobalt-factor III. Cobalt-sirohydrochlorin + S-Adenosyl-L-methionine <=> Cobalt-factor III + S-Adenosyl-L-homocysteine (R05808, EC 2.1.1.151). Catalysed by precorrin-2 C20-methyltransferase / precorrin-3B C17-methyltransferase: HEP86_20090.
  Cobalt-precorrin 4 <=> Cobalt-precorrin 5A. Cobalt-precorrin 4 + S-Adenosyl-L-methionine <=> Cobalt-precorrin 5A + S-Adenosyl-L-homocysteine (R05810, EC 2.1.1.271). Catalysed by precorrin-4/cobalt-precorrin-4 C11-methyltransferase: cobM.
  Cobalt-precorrin 5B <=> Cobalt-precorrin 6. Cobalt-precorrin 5B + S-Adenosyl-L-methionine <=> Cobalt-precorrin 6 + S-Adenosyl-L-homocysteine (R07773, EC 2.1.1.195). Catalysed by cobalt-precorrin-5B (C1)-methyltransferase: HEP86_20110.
  Cobalt-dihydro-precorrin 6 <=> Cobalt-precorrin 7. Cobalt-dihydro-precorrin 6 + S-Adenosyl-L-methionine <=> Cobalt-precorrin 7 + S-Adenosyl-L-homocysteine + CO2 (R07774, EC 2.1.1.196). Catalysed by precorrin-6B C5,15-methyltransferase / cobalt-precorrin-6B C5,C15-methyltransferase: cbiE.
  Cobalt-precorrin 7 <=> Cobalt-precorrin 8. Cobalt-precorrin 7 + S-Adenosyl-L-methionine <=> Cobalt-precorrin 8 + S-Adenosyl-L-homocysteine (R07775, EC 2.1.1.289). Catalysed by precorrin-6B C5,15-methyltransferase / cobalt-precorrin-6B C5,C15-methyltransferase: cbiE.
  Cobalt-precorrin 8 <=> Cobyrinate (R05814, EC 5.4.99.60). Catalysed by precorrin-8X/cobalt-precorrin-8 methylmutase: HEP86_20085.
  trans-Anhydromevalonate 5-phosphate <=> Isopentenyl phosphate. trans-Anhydromevalonate 5-phosphate <=> Isopentenyl phosphate + CO2 (R12895, EC 4.1.1.126). Catalysed by flavin prenyltransferase: HEP86_18715, HEP86_39215.
  L-Lysine <=> D-Lysine (R00460, EC 5.1.1.10). Catalysed by amino-acid racemase: HEP86_01195.
  L-2-Aminoadipate 6-semialdehyde <=> L-2-Aminoadipate (R13037). Catalysed by L-aminoadipate-semialdehyde dehydrogenase: HEP86_38900.
  L-2-Aminoadipate <=> 2-Oxoadipate. L-2-Aminoadipate + 2-Oxoglutarate <=> 2-Oxoadipate + L-Glutamate (R01939, EC 2.6.1.39). Catalysed by 2-aminoadipate transaminase: HEP86_17585.
  2-Phosphoglycolate <=> Glycolate. 2-Phosphoglycolate + H2O <=> Glycolate + Orthophosphate (R01334, EC 3.1.3.18). Catalysed by phosphoglycolate phosphatase: HEP86_24390, HEP86_30655.
  Glycolate + Oxygen <=> Glyoxylate + Hydrogen peroxide (R00475, EC 1.1.3.15). Catalysed by glycolate dehydrogenase FAD-linked subunit: HEP86_15925.
  Glyoxylate + L-Glutamate <=> 2-Oxoglutarate + Glycine. Glycine + 2-Oxoglutarate <=> Glyoxylate + L-Glutamate (R00372, EC 2.6.1.-). Catalysed by 2-aminoadipate transaminase: HEP86_17585.
  Glyoxylate <=> Glycine. L-Alanine + Glyoxylate <=> Pyruvate + Glycine (R00369, EC 2.6.1.-). Catalysed by 2-aminoadipate transaminase: HEP86_17585.
  Malonyl-[acp] methyl ester <=> 3-Ketoglutaryl-[acp] methyl ester. Malonyl-[acp] methyl ester + Malonyl-[acyl-carrier protein] <=> 3-Ketoglutaryl-[acp] methyl ester + CO2 + Acyl-carrier protein (R10115, EC 2.3.1.179). Catalysed by 3-oxoacyl-[acyl-carrier-protein] synthase II: fabF.
  3-Ketoglutaryl-[acp] methyl ester <=> 3-Hydroxyglutaryl-[acp] methyl ester. 3-Ketoglutaryl-[acp] methyl ester + NADPH + H+ <=> 3-Hydroxyglutaryl-[acp] methyl ester + NADP+ (R10116, EC 1.1.1.100). Catalysed by 3-oxoacyl-[acyl-carrier protein] reductase: HEP86_04820, fabG, HEP86_05785, HEP86_09305, HEP86_10450, HEP86_14945, HEP86_27055, HEP86_29545, HEP86_31125, HEP86_32705, HEP86_35980, HEP86_37685.
  Glutaryl-[acp] methyl ester <=> 3-Ketopimeloyl-[acp] methyl ester. Glutaryl-[acp] methyl ester + Malonyl-[acyl-carrier protein] <=> 3-Ketopimeloyl-[acp] methyl ester + CO2 + Acyl-carrier protein (R10119, EC 2.3.1.179). Catalysed by 3-oxoacyl-[acyl-carrier-protein] synthase II: fabF.
  3-Ketopimeloyl-[acp] methyl ester <=> 3-Hydroxypimeloyl-[acp] methyl ester. 3-Ketopimeloyl-[acp] methyl ester + NADPH + H+ <=> 3-Hydroxypimeloyl-[acp] methyl ester + NADP+ (R10120, EC 1.1.1.100). Catalysed by 3-oxoacyl-[acyl-carrier protein] reductase: HEP86_04820, fabG, HEP86_05785, HEP86_09305, HEP86_10450, HEP86_14945, HEP86_27055, HEP86_29545, HEP86_31125, HEP86_32705, HEP86_35980, HEP86_37685.
  D-Ribulose 1-phosphate <=> Glycerone phosphate. D-Ribulose 1-phosphate <=> Glycerone phosphate + Glycolaldehyde (R12696, EC 4.1.2.17). Catalysed by L-fuculose-phosphate aldolase: HEP86_10510, HEP86_32515.
  Demethylmenaquinol <=> Menaquinol. Demethylmenaquinol + S-Adenosyl-L-methionine <=> Menaquinol + S-Adenosyl-L-homocysteine (R09736, EC 2.1.1.163). Catalysed by demethylmenaquinone methyltransferase / 2-methoxy-6-polyprenyl-1,4-benzoquinol methylase: HEP86_18635.
  4-Hydroxybenzoate + all-trans-Polyprenyl diphosphate <=> 4-Hydroxy-3-polyprenylbenzoate. all-trans-Polyprenyl diphosphate + 4-Hydroxybenzoate <=> 4-Hydroxy-3-polyprenylbenzoate + Diphosphate (R05000, EC 2.5.1.39). Catalysed by 4-hydroxybenzoate polyprenyltransferase: HEP86_18730.
  4-Hydroxy-3-polyprenylbenzoate <=> 2-Polyprenylphenol. 2-Polyprenylphenol + CO2 <=> 4-Hydroxy-3-polyprenylbenzoate (R04985, EC 4.1.1.98). Catalysed by 4-hydroxy-3-polyprenylbenzoate decarboxylase: HEP86_18735; flavin prenyltransferase: HEP86_18715, HEP86_39215.
  2-Methoxy-6-all-trans-polyprenyl-1,4-benzoquinol <=> 5-Methoxy-2-methyl-3-(all-trans-polyprenyl)benzene-1,4-diol. S-Adenosyl-L-methionine + 2-Methoxy-6-all-trans-polyprenyl-1,4-benzoquinol <=> S-Adenosyl-L-homocysteine + 5-Methoxy-2-methyl-3-(all-trans-polyprenyl)benzene-1,4-diol (R09737, EC 2.1.1.201). Catalysed by demethylmenaquinone methyltransferase / 2-methoxy-6-polyprenyl-1,4-benzoquinol methylase: HEP86_18635.
  UDP-glucose <=> UDP-glucuronate. UDP-glucose + H2O + 2 NAD+ <=> UDP-glucuronate + 2 NADH + 2 H+ (R00286, EC 1.1.1.22). Catalysed by UDPglucose 6-dehydrogenase: HEP86_16520.
  Xylitol <=> D-Xylulose. Xylitol + NAD+ <=> D-Xylulose + NADH + H+ (R01896, EC 1.1.1.14). Catalysed by L-iditol 2-dehydrogenase: HEP86_00780.
  D-Xylulose <=> D-Xylulose 5-phosphate. ATP + D-Xylulose <=> ADP + D-Xylulose 5-phosphate (R01639, EC 2.7.1.17). Catalysed by xylulokinase: HEP86_13670, xylB (HEP86_34550).
  trans-Cinnamate <=> cis-3-(3-Carboxyethenyl)-3,5-cyclohexadiene-1,2-diol. trans-Cinnamate + Oxygen + NADH + H+ <=> cis-3-(3-Carboxyethenyl)-3,5-cyclohexadiene-1,2-diol + NAD+ (R06783, EC 1.14.12.19). Catalysed by 3-phenylpropionate/trans-cinnamate dioxygenase ferredoxin reductase component: HEP86_06815, HEP86_11735; 3-phenylpropionate/trans-cinnamate dioxygenase ferredoxin component: HEP86_05090, HEP86_06515, HEP86_10810.
  trans-3-Hydroxycinnamate <=> trans-2,3-Dihydroxycinnamate. trans-3-Hydroxycinnamate + Oxygen + NADH + H+ <=> trans-2,3-Dihydroxycinnamate + H2O + NAD+ (R06787, EC 1.14.13.127). Catalysed by 3-(3-hydroxy-phenyl)propionate hydroxylase: HEP86_29615.
  4-Methylbenzyl alcohol <=> p-Tolualdehyde. 4-Methylbenzyl alcohol + NAD+ <=> p-Tolualdehyde + NADH + H+ (R05282, EC 1.1.1.90). Catalysed by aryl-alcohol dehydrogenase: HEP86_08930.
  2-Methylbenzyl alcohol <=> 2-Methylbenzaldehyde. 2-Methylbenzyl alcohol + NAD+ <=> 2-Methylbenzaldehyde + NADH + H+ (R05348, EC 1.1.1.90). Catalysed by aryl-alcohol dehydrogenase: HEP86_08930.
  3-Methylbenzyl alcohol <=> 3-Methylbenzaldehyde. 3-Methylbenzyl alcohol + NAD+ <=> 3-Methylbenzaldehyde + NADH + H+ (R05347, EC 1.1.1.90). Catalysed by aryl-alcohol dehydrogenase: HEP86_08930.
  L-Galactose <=> L-Galactono-1,4-lactone. L-Galactose + NAD+ <=> L-Galactono-1,4-lactone + NADH + H+ (R07675, EC 1.1.1.122). Catalysed by D-threo-aldose 1-dehydrogenase: HEP86_09315.
  Oxaloacetate <=> L-Aspartate. L-Aspartate + 2-Oxoglutarate <=> Oxaloacetate + L-Glutamate (R00355, EC 2.6.1.1). Catalysed by aspartate aminotransferase: HEP86_18330, HEP86_19180.
  Pyruvate <=> L-Alanine. L-Alanine + 2-Oxoglutarate <=> Pyruvate + L-Glutamate (R00258, EC 2.6.1.2). Catalysed by alanine-synthesizing transaminase: HEP86_25940, HEP86_34360.
  Indoleglycerol phosphate <=> Indole. Indoleglycerol phosphate <=> Indole + D-Glyceraldehyde 3-phosphate (R02340, EC 4.2.1.20). Catalysed by tryptophan synthase alpha chain: HEP86_11340; tryptophan synthase beta chain: trpB.
  Acetate <=> Acetyl-CoA. ATP + Acetate + CoA <=> AMP + Diphosphate + Acetyl-CoA (R00235, EC 6.2.1.1). Catalysed by acetyl-CoA synthetase: acsA (HEP86_02440), acs (HEP86_22440), HEP86_31845.
  D-Glucose 1-phosphate <=> UDP-glucose. UTP + D-Glucose 1-phosphate <=> Diphosphate + UDP-glucose (R00289, EC 2.7.7.9). Catalysed by UTP--glucose-1-phosphate uridylyltransferase: galU (HEP86_17280).
  5,10-Methylenetetrahydrofolate <=> 5-Methyltetrahydrofolate. 5-Methyltetrahydrofolate + NAD+ <=> 5,10-Methylenetetrahydrofolate + NADH + H+ (R07168, EC 1.5.1.54). Catalysed by methylenetetrahydrofolate reductase (NADH): metF (HEP86_11720).
  2-Oxo-3-hydroxy-4-phosphobutanoate <=> O-Phospho-4-hydroxy-L-threonine. O-Phospho-4-hydroxy-L-threonine + 2-Oxoglutarate <=> 2-Oxo-3-hydroxy-4-phosphobutanoate + L-Glutamate (R05085, EC 2.6.1.52). Catalysed by phosphoserine aminotransferase: serC.
  L-4-Hydroxyphenylglycine + L-Arginine + L-Serine <=> Nocardicin G. 5 ATP + 3 L-4-Hydroxyphenylglycine + L-Arginine + L-Serine + H2O <=> 5 AMP + 5 Diphosphate + Nocardicin G + L-4-Hydroxyphenylglycyl-L-arginine (R10880). Catalysed by MbtH protein: HEP86_07905, HEP86_22845, HEP86_32185, HEP86_35155, HEP86_36690.
  D-Galactonate <=> 2-Dehydro-3-deoxy-D-galactonate. D-Galactonate <=> 2-Dehydro-3-deoxy-D-galactonate + H2O (R03033, EC 4.2.1.6). Catalysed by galactonate dehydratase: dgoD (HEP86_13265).
  O-Phospho-L-serine <=> N-[(2S)-2-Amino-2-carboxyethyl]-L-glutamate. O-Phospho-L-serine + L-Glutamate <=> N-[(2S)-2-Amino-2-carboxyethyl]-L-glutamate + Orthophosphate (R11705, EC 2.5.1.140). Catalysed by N-(2-amino-2-carboxyethyl)-L-glutamate synthase: sbnA (HEP86_05060), sbnA (HEP86_05150), sbnA (HEP86_22850), sbnA (HEP86_36650).
  Cadaverine <=> 5-Aminopentanal. Cadaverine + 2-Oxoglutarate <=> 5-Aminopentanal + L-Glutamate (R12214, EC 2.6.1.82). Catalysed by putrescine aminotransferase: HEP86_03410.
  Thiamin monophosphate <=> Thiamine. Thiamin monophosphate + H2O <=> Thiamine + Orthophosphate (R02135, EC 3.1.3.100). Catalysed by ribosome biogenesis GTPase / thiamine phosphate phosphatase: rsgA (HEP86_26930), rsgA (HEP86_31685).
  2-trans,6-trans-Farnesal <=> Farnesoic acid. 2-trans,6-trans-Farnesal + NAD+ + H2O <=> Farnesoic acid + NADH + H+ (R08146, EC 1.2.1.3). Catalysed by aldehyde dehydrogenase (NAD+): HEP86_09675, HEP86_12950, HEP86_23075, HEP86_25575.
  5-Amino-6-(1-D-ribitylamino)uracil <=> 5-Amino-5-(4-hydroxybenzyl)-6-(D-ribitylimino)-5,6-dihydrouracil. 5-Amino-6-(1-D-ribitylamino)uracil + L-Tyrosine + S-Adenosyl-L-methionine <=> 5-Amino-5-(4-hydroxybenzyl)-6-(D-ribitylimino)-5,6-dihydrouracil + Iminoglycine + L-Methionine + 5'-Deoxyadenosine (R12161, EC 2.5.1.147). Catalysed by FO synthase: HEP86_17615.
  5-Amino-5-(4-hydroxybenzyl)-6-(D-ribitylimino)-5,6-dihydrouracil <=> 7,8-Didemethyl-8-hydroxy-5-deazariboflavin. 5-Amino-5-(4-hydroxybenzyl)-6-(D-ribitylimino)-5,6-dihydrouracil + S-Adenosyl-L-methionine <=> 7,8-Didemethyl-8-hydroxy-5-deazariboflavin + Ammonia + L-Methionine + 5'-Deoxyadenosine (R12162, EC 4.3.1.32). Catalysed by FO synthase: HEP86_17615.
  (2S)-Lactyl-2-diphospho-5'-guanosine + 7,8-Didemethyl-8-hydroxy-5-deazariboflavin <=> Coenzyme F420-0. 7,8-Didemethyl-8-hydroxy-5-deazariboflavin + (2S)-Lactyl-2-diphospho-5'-guanosine <=> Coenzyme F420-0 + GMP (R09398, EC 2.7.8.28). Catalysed by LPPG:FO 2-phospho-L-lactate transferase: HEP86_16440.
  Coenzyme F420-0 <=> Coenzyme F420-1. Coenzyme F420-0 + GTP + L-Glutamate <=> Coenzyme F420-1 + GDP + Orthophosphate (R09399, EC 6.3.2.31). Catalysed by dehydro coenzyme F420 reductase / coenzyme F420-0:L-glutamate ligase / coenzyme F420-1:gamma-L-glutamate ligase: HEP86_16445.
  Coenzyme F420-1 <=> Coenzyme F420. Coenzyme F420-1 + GTP + L-Glutamate <=> Coenzyme F420 + GDP + Orthophosphate (R09400, EC 6.3.2.34). Catalysed by dehydro coenzyme F420 reductase / coenzyme F420-0:L-glutamate ligase / coenzyme F420-1:gamma-L-glutamate ligase: HEP86_16445.
  Maleic acid <=> Fumarate (R01087, EC 5.2.1.1). Catalysed by maleate isomerase: HEP86_15505.
  L-Threonine <=> 2-Oxobutanoate. L-Threonine <=> 2-Oxobutanoate + Ammonia (R00996, EC 4.3.1.19). Catalysed by threonine dehydratase: HEP86_25840.
  (Gal)1 (GlcNAc)2 (S)1 <=> (Gal)1 (GlcNAc)1 (S)1. G13074 + H2O <=> G01391 + N-Acetyl-D-glucosamine (R07809, EC 3.2.1.52). Catalysed by hexosaminidase: HEP86_15345, HEP86_16015, HEP86_25330.
  (Gal)1 (GlcNAc)2 (S)2 <=> (Gal)1 (GlcNAc)1 (S)1. G13073 + H2O <=> G01391 + N-Acetyl-D-glucosamine 6-sulfate (R07810, EC 3.2.1.52). Catalysed by hexosaminidase: HEP86_15345, HEP86_16015, HEP86_25330.
  N-Acetyl-D-mannosamine 6-phosphate <=> N-Acetylneuraminate 9-phosphate. N-Acetylneuraminate 9-phosphate + Orthophosphate <=> N-Acetyl-D-mannosamine 6-phosphate + Phosphoenolpyruvate + H2O (R04435, EC 2.5.1.56). Catalysed by N-acetylneuraminate synthase: HEP86_25415.
  Very-long-chain acyl-CoA <=> Very-long-chain alpha-carboxyacyl-CoA. ATP + Very-long-chain acyl-CoA + HCO3- <=> ADP + Orthophosphate + Very-long-chain alpha-carboxyacyl-CoA (R13256, EC 6.4.1.-). Catalysed by acetyl-CoA/propionyl-CoA/long-chain acyl-CoA carboxylase, biotin carboxylase, biotin carboxyl carrier protein: HEP86_25625; propionyl-CoA/long-chain acyl-CoA carboxylase carboxyl transferase subunit: HEP86_25660; acyl-CoA carboxylase epsilon subunit: HEP86_25655.
  (2R)-3-Sulfolactate <=> 3-Sulfopyruvate. (2R)-3-Sulfolactate + NAD+ <=> 3-Sulfopyruvate + NADH + H+ (R07136, EC 1.1.1.37). Catalysed by malate dehydrogenase: HEP86_25030.
  L-Arginine <=> L-Ornithine + Urea. L-Arginine + H2O <=> L-Ornithine + Urea (R00551, EC 3.5.3.1). Catalysed by arginase: HEP86_33080.
  3-Oxopropanoate <=> Acetyl-CoA. 3-Oxopropanoate + CoA + NAD+ <=> Acetyl-CoA + CO2 + NADH + H+ (R00705, EC 1.2.1.18, 1.2.1.27). Catalysed by malonate-semialdehyde dehydrogenase (acetylating) / methylmalonate-semialdehyde dehydrogenase: HEP86_15075.
  3-Oxopropanoate <=> Acetyl-CoA. 3-Oxopropanoate + CoA + NADP+ <=> Acetyl-CoA + CO2 + NADPH + H+ (R00706, EC 1.2.1.18). Catalysed by malonate-semialdehyde dehydrogenase (acetylating) / methylmalonate-semialdehyde dehydrogenase: HEP86_15075.
  Acetoacetate <=> (R)-3-Hydroxybutanoate. (R)-3-Hydroxybutanoate + NAD+ <=> Acetoacetate + NADH + H+ (R01361, EC 1.1.1.30). Catalysed by 3-hydroxybutyrate dehydrogenase: HEP86_07260.
  3-Aminopropanal <=> beta-Alanine. 3-Aminopropanal + NAD+ + H2O <=> beta-Alanine + NADH + H+ (R00904, EC 1.2.1.3). Catalysed by aldehyde dehydrogenase (NAD+): HEP86_09675, HEP86_12950, HEP86_23075, HEP86_25575.
  8-Amino-7-(carboxyamino)nonanoate <=> Dethiobiotin. 8-Amino-7-(carboxyamino)nonanoate + ATP <=> Dethiobiotin + ADP + Orthophosphate (R12934, EC 6.3.3.3). Catalysed by dethiobiotin synthetase: bioD.
  L-Glutamate + L-Cysteine <=> gamma-L-Glutamyl-L-cysteine. ATP + L-Glutamate + L-Cysteine <=> ADP + Orthophosphate + gamma-L-Glutamyl-L-cysteine (R00894, EC 6.3.2.2). Catalysed by glutamate---cysteine ligase: egtA (HEP86_34355).
  UDP-N-acetyl-alpha-D-glucosamine <=> UDP-N-acetyl-2-amino-2-deoxy-D-glucuronate. UDP-N-acetyl-alpha-D-glucosamine + 2 NAD+ + H2O <=> UDP-N-acetyl-2-amino-2-deoxy-D-glucuronate + 2 NADH + 2 H+ (R00421, EC 1.1.1.136). Catalysed by UDP-N-acetyl-D-glucosamine dehydrogenase: HEP86_17915.
  1D-myo-Inositol 3-phosphate <=> myo-Inositol. 1D-myo-Inositol 3-phosphate + H2O <=> myo-Inositol + Orthophosphate (R01187, EC 3.1.3.25). Catalysed by myo-inositol-1(or 4)-monophosphatase: HEP86_02930, HEP86_30010, HEP86_31250, HEP86_34935.
  3-Deoxy-D-manno-octulosonate <=> CMP-3-deoxy-D-manno-octulosonate. CTP + 3-Deoxy-D-manno-octulosonate <=> Diphosphate + CMP-3-deoxy-D-manno-octulosonate (R03351, EC 2.7.7.38). Catalysed by 3-deoxy-manno-octulosonate cytidylyltransferase (CMP-KDO synthetase): HEP86_07950.
  L-Tyrosine <=> 3,4-Dihydroxy-L-phenylalanine. L-Tyrosine + Oxygen <=> 3,4-Dihydroxy-L-phenylalanine + H2O (R00731, EC 1.14.18.1). Catalysed by tyrosinase: HEP86_05960.
  2-Oxo-2,3-dihydrofuran-5-acetate <=> 3-Oxoadipate. 2-Oxo-2,3-dihydrofuran-5-acetate + H2O <=> 3-Oxoadipate (R02991, EC 3.1.1.24). Catalysed by 3-oxoadipate enol-lactonase / 4-carboxymuconolactone decarboxylase: pcaD (HEP86_31445), pcaC (HEP86_32615).
  1-Acyl-sn-glycerol 3-phosphate <=> Phosphatidate. Phosphatidate + CoA <=> 1-Acyl-sn-glycerol 3-phosphate + Acyl-CoA (R02241, EC 2.3.1.51). Catalysed by 1-acyl-sn-glycerol-3-phosphate acyltransferase: HEP86_08705, HEP86_09955, HEP86_11815, HEP86_37580.
  2-Hydroxy-5-methyl-1-naphthoate <=> 2,7-Dihydroxy-5-methyl-1-naphthoate. 2-Hydroxy-5-methyl-1-naphthoate + 2 Reduced ferredoxin + 2 H+ + Oxygen <=> 2,7-Dihydroxy-5-methyl-1-naphthoate + 2 Oxidized ferredoxin + H2O (R10796, EC 1.14.15.31). Catalysed by 2-hydroxy-5-methyl-1-naphthoate 7-hydroxylase: HEP86_14065, HEP86_25240, HEP86_36860.
  dTDP-4-dehydro-beta-L-rhamnose <=> dTDP-L-rhamnose. dTDP-L-rhamnose + NADP+ <=> dTDP-4-dehydro-beta-L-rhamnose + NADPH + H+ (R02777, EC 1.1.1.133). Catalysed by dTDP-4-dehydrorhamnose reductase: HEP86_38845.
  cis-4-Hydroxy-D-proline <=> 1-Pyrroline-4-hydroxy-2-carboxylate. cis-4-Hydroxy-D-proline + Acceptor <=> 1-Pyrroline-4-hydroxy-2-carboxylate + Reduced acceptor (R11428, EC 1.5.99.-). Catalysed by D-hydroxyproline dehydrogenase subunit beta: HEP86_39165; D-hydroxyproline dehydrogenase subunit alpha: HEP86_39175.
  1-Pyrroline-4-hydroxy-2-carboxylate <=> 2,5-Dioxopentanoate. 1-Pyrroline-4-hydroxy-2-carboxylate + H2O <=> 2,5-Dioxopentanoate + Ammonia (R02280, EC 3.5.4.22). Catalysed by 1-pyrroline-4-hydroxy-2-carboxylate deaminase: HEP86_39180.
  2,5-Dioxopentanoate <=> 2-Oxoglutarate. 2,5-Dioxopentanoate + NADP+ + H2O <=> 2-Oxoglutarate + NADPH + H+ (R00264, EC 1.2.1.3). Catalysed by aldehyde dehydrogenase (NAD+): HEP86_09675, HEP86_12950, HEP86_23075, HEP86_25575.
  4-Amino-5-hydroxymethyl-2-methylpyrimidine diphosphate + 4-Methyl-5-(2-phosphooxyethyl)thiazole <=> Thiamin monophosphate. 4-Amino-5-hydroxymethyl-2-methylpyrimidine diphosphate + 4-Methyl-5-(2-phosphooxyethyl)thiazole <=> Diphosphate + Thiamin monophosphate (R03223, EC 2.5.1.3). Catalysed by thiamine-phosphate pyrophosphorylase: HEP86_11725.
  Prephenate <=> 3-(4-Hydroxyphenyl)pyruvate. Prephenate + NAD+ <=> 3-(4-Hydroxyphenyl)pyruvate + CO2 + NADH + H+ (R01728, EC 1.3.1.12). Catalysed by prephenate dehydrogenase: HEP86_09965.
  Benzyl alcohol <=> Benzaldehyde. Benzyl alcohol + NAD+ <=> Benzaldehyde + NADH + H+ (R01763, EC 1.1.1.90). Catalysed by aryl-alcohol dehydrogenase: HEP86_08930.
  L-Ornithine <=> D-Ornithine (R00672, EC 5.1.1.10). Catalysed by amino-acid racemase: HEP86_01195.
  L-Arogenate <=> L-Phenylalanine. L-Arogenate <=> L-Phenylalanine + H2O + CO2 (R00691, EC 4.2.1.51, 4.2.1.91). Catalysed by cyclohexadienyl dehydratase: HEP86_32080; prephenate dehydratase: pheA.
  N-Acetyl-D-mannosamine <=> N-Acetylneuraminate. N-Acetylneuraminate + Orthophosphate <=> N-Acetyl-D-mannosamine + Phosphoenolpyruvate + H2O (R01804, EC 2.5.1.56). Catalysed by N-acetylneuraminate synthase: HEP86_25415.
  L-Glutamate 5-semialdehyde <=> L-Glutamate. L-Glutamate 5-semialdehyde + NADP+ + H2O <=> L-Glutamate + NADPH + H+ (R13148, EC 1.2.1.88). Catalysed by 1-pyrroline-5-carboxylate dehydrogenase: pruA (HEP86_28500).
  O-Acetyl-L-serine + Hydrogen sulfide <=> L-Cysteine. O-Acetyl-L-serine + Hydrogen sulfide <=> L-Cysteine + Acetate (R00897, EC 2.5.1.47). Catalysed by cysteine synthase: HEP86_07340.
  Nitrite <=> Ammonia. Ammonia + 3 NAD+ + 2 H2O <=> Nitrite + 3 NADH + 3 H+ (R00787, EC 1.7.1.15). Catalysed by nitrite reductase (NADH) large subunit: nirB (HEP86_13785); nitrite reductase (NADH) small subunit: nirD (HEP86_13790).
  Starch <=> D-Glucose 1-phosphate. Starch + Orthophosphate <=> Amylose + D-Glucose 1-phosphate (R02111, EC 2.4.1.1). Catalysed by pullulanase: pulA (HEP86_12385).
  UDP-alpha-D-galactose <=> UDP-alpha-D-galactofuranose (R00505, EC 5.4.99.9). Catalysed by UDP-galactopyranose mutase: HEP86_22635.
  Hexadecanoic acid <=> Palmitoyl-CoA. ATP + Hexadecanoic acid + CoA <=> AMP + Palmitoyl-CoA + Diphosphate (R01280, EC 6.2.1.3). Catalysed by long-chain-fatty-acid---CoA ligase: HEP86_06075, HEP86_06715, HEP86_09590, HEP86_11860, HEP86_14255, HEP86_15645, HEP86_18670, HEP86_31675, HEP86_33225, HEP86_34190.
  Ubiquinone + NADH + H+ => Ubiquinol + NAD+. Ubiquinone + NADH + H+ + 4 H+ <=> Ubiquinol + NAD+ + 4 H+ (R11945, EC 7.1.1.2). Catalysed by NADH-quinone oxidoreductase subunit A: HEP86_18450, HEP86_18600; NADH-quinone oxidoreductase subunit B: HEP86_18445, HEP86_18595; NADH-quinone oxidoreductase subunit C: HEP86_18440, HEP86_18590; NADH-quinone oxidoreductase subunit D: HEP86_18585, HEP86_23215; NADH-quinone oxidoreductase subunit E: nuoE (HEP86_18580); NADH-quinone oxidoreductase subunit F: nuoF (HEP86_18575); NADH-quinone oxidoreductase subunit G: HEP86_18570; NADH-quinone oxidoreductase subunit H: HEP86_18435, nuoH (HEP86_18565); NADH-quinone oxidoreductase subunit I: HEP86_18430, nuoI (HEP86_18560); NADH-quinone oxidoreductase subunit J: HEP86_18425, HEP86_18555; NADH-quinone oxidoreductase subunit K: nuoK (HEP86_18420), nuoK (HEP86_18550); NADH-quinone oxidoreductase subunit L: HEP86_18415, nuoL (HEP86_18545); NADH-quinone oxidoreductase subunit M: HEP86_18410, HEP86_18540; NADH-quinone oxidoreductase subunit N: HEP86_18405, nuoN (HEP86_18535).
  D-Ribose 5-phosphate <=> 5-Phospho-alpha-D-ribose 1-diphosphate. ATP + D-Ribose 5-phosphate <=> AMP + 5-Phospho-alpha-D-ribose 1-diphosphate (R01049, EC 2.7.6.1). Catalysed by ribose-phosphate pyrophosphokinase: HEP86_16915.
  D-Ribose 5-phosphate + D-Glyceraldehyde 3-phosphate + L-Glutamine <=> Pyridoxal phosphate. D-Ribose 5-phosphate + D-Glyceraldehyde 3-phosphate + L-Glutamine <=> Pyridoxal phosphate + L-Glutamate + 3 H2O + Orthophosphate (R10089, EC 4.3.3.6). Catalysed by pyridoxal 5'-phosphate synthase pdxS subunit: pdxS (HEP86_08445); pyridoxal 5'-phosphate synthase pdxT subunit: pdxT (HEP86_08440).
  2-Oxoadipate <=> Glutaryl-CoA. 2-Oxoadipate + CoA + NAD+ <=> Glutaryl-CoA + CO2 + NADH + H+ (R01933, EC 1.2.1.-). Catalysed by dihydrolipoyl dehydrogenase: lpdA.
  Malonyl-[acyl-carrier protein] + Hexadecanoyl-[acp] <=> 3-Oxostearoyl-[acp]. Hexadecanoyl-[acp] + Malonyl-[acyl-carrier protein] <=> 3-Oxostearoyl-[acp] + Acyl-carrier protein + CO2 (R07762, EC 2.3.1.179). Catalysed by 3-oxoacyl-[acyl-carrier-protein] synthase II: fabF.
  3-Oxostearoyl-[acp] <=> (3R)-3-Hydroxyoctadecanoyl-[acyl-carrier protein]. 3-Oxostearoyl-[acp] + NADPH + H+ <=> (3R)-3-Hydroxyoctadecanoyl-[acyl-carrier protein] + NADP+ (R07763, EC 1.1.1.100). Catalysed by 3-oxoacyl-[acyl-carrier protein] reductase: HEP86_04820, fabG, HEP86_05785, HEP86_09305, HEP86_10450, HEP86_14945, HEP86_27055, HEP86_29545, HEP86_31125, HEP86_32705, HEP86_35980, HEP86_37685.
  Retinol <=> Retinal. Retinol + NAD+ <=> Retinal + NADH + H+ (R02124, EC 1.1.1.1). Catalysed by alcohol dehydrogenase: HEP86_05025, HEP86_32380; S-(hydroxymethyl)glutathione dehydrogenase / alcohol dehydrogenase: HEP86_09670, HEP86_12850; alcohol dehydrogenase, propanol-preferring: HEP86_04645.
  CoA <=> Acyl-carrier protein. CoA + Apo-[acyl-carrier protein] <=> Adenosine 3',5'-bisphosphate + Acyl-carrier protein (R01625, EC 2.7.8.7). Catalysed by holo-[acyl-carrier protein] synthase: HEP86_18040; enterobactin synthetase component D / holo-[acyl-carrier protein] synthase: HEP86_31045.
  Hexadecanoyl-[acp] <=> Hexadecenoyl-[acyl-carrier protein]. Hexadecanoyl-[acp] + 2 Reduced ferredoxin + Oxygen + 2 H+ <=> Hexadecenoyl-[acyl-carrier protein] + 2 Oxidized ferredoxin + 2 H2O (R08161, EC 1.14.19.2). Catalysed by acyl-[acyl-carrier protein] desaturase: HEP86_14675.
  Acetoacetyl-CoA <=> Acetoacetate. ATP + Acetoacetate + CoA <=> AMP + Diphosphate + Acetoacetyl-CoA (R01357, EC 6.2.1.16). Catalysed by acetoacetyl-CoA synthetase: HEP86_06435.
  Acetoacetyl-CoA <=> (S)-3-Hydroxybutanoyl-CoA. (S)-3-Hydroxybutanoyl-CoA + NADP+ <=> Acetoacetyl-CoA + NADPH + H+ (R01976, EC 1.1.1.157). Catalysed by 3-hydroxybutyryl-CoA dehydrogenase: HEP86_03115, HEP86_08890, HEP86_20420, HEP86_27675, HEP86_32950, HEP86_38015.
  (S)-3-Hydroxybutanoyl-CoA <=> (R)-3-Hydroxybutanoyl-CoA (R03276, EC 5.1.2.3). Catalysed by 3-hydroxyacyl-CoA dehydrogenase / enoyl-CoA hydratase / 3-hydroxybutyryl-CoA epimerase: HEP86_33555.
  Butanoyl-CoA <=> Crotonoyl-CoA. Butanoyl-CoA + NADP+ <=> Crotonoyl-CoA + NADPH + H+ (R09738, EC 1.3.1.86). Catalysed by crotonyl-CoA reductase: ccrA (HEP86_32940).
  Crotonoyl-CoA <=> Butanoyl-CoA. Butanoyl-CoA + NAD+ <=> Crotonoyl-CoA + NADH + H+ (R01171, EC 1.3.1.44). Catalysed by enoyl-[acyl-carrier protein] reductase / trans-2-enoyl-CoA reductase (NAD+): fabV.
  3-Oxopropanoate <=> beta-Alanine. beta-Alanine + 2-Oxoglutarate <=> 3-Oxopropanoate + L-Glutamate (R00908, EC 2.6.1.19, 2.6.1.55). Catalysed by 4-aminobutyrate aminotransferase: HEP86_32745; 4-aminobutyrate aminotransferase / (S)-3-amino-2-methylpropionate transaminase / 5-aminovalerate transaminase: gabT; taurine---2-oxoglutarate transaminase: HEP86_07895, HEP86_19475.
  Propanoyl-CoA <=> Propanoyl phosphate. Propanoyl-CoA + Orthophosphate <=> Propanoyl phosphate + CoA (R00921, EC 2.3.1.8). Catalysed by phosphate acetyltransferase: pta.
  Methylmalonate <=> (R)-Methylmalonyl-CoA. Methylmalonate + CoA + ATP <=> (R)-Methylmalonyl-CoA + AMP + Diphosphate (R03383, EC 6.2.1.-). Catalysed by malonyl-CoA/methylmalonyl-CoA synthetase: HEP86_06255.
  Propanoyl-CoA <=> 2-Methylacetoacetyl-CoA. Propanoyl-CoA + Acetyl-CoA <=> CoA + 2-Methylacetoacetyl-CoA (R00927, EC 2.3.1.16). Catalysed by acetyl-CoA acyltransferase: HEP86_04815, HEP86_12990, HEP86_12890, HEP86_30835.
  Propanoyl-CoA <=> Enzyme N6-(S-propyldihydrolipoyl)lysine. Propanoyl-CoA + Enzyme N6-(dihydrolipoyl)lysine <=> CoA + Enzyme N6-(S-propyldihydrolipoyl)lysine (R10998, EC 2.3.1.168). Catalysed by 2-oxoisovalerate dehydrogenase E2 component (dihydrolipoyl transacylase): HEP86_20330, HEP86_20395.
  2,5-Dichloro-4-oxohex-2-enedioate <=> 2,5-Dichloro-carboxymethylenebut-2-en-4-olide. 2,5-Dichloro-carboxymethylenebut-2-en-4-olide + H2O <=> 2,5-Dichloro-4-oxohex-2-enedioate (R06835, EC 3.1.1.45). Catalysed by carboxymethylenebutenolidase: HEP86_04045, HEP86_17715.
  Fumarate <=> L-Aspartate. L-Aspartate <=> Fumarate + Ammonia (R00490, EC 4.3.1.1). Catalysed by aspartate ammonia-lyase: aspA (HEP86_04985).
  L-Glutamate <=> L-Glutamine. L-Glutamine + H2O <=> L-Glutamate + Ammonia (R00256, EC 3.5.1.2, 6.3.5.5). Catalysed by glutaminase: HEP86_27125; carbamoyl-phosphate synthase large subunit: carB; carbamoyl-phosphate synthase small subunit: carA; phosphoribosylformylglycinamidine synthase subunit PurQ / glutaminase: purQ.
  L-Glutamate <=> D-Glutamate (R00260, EC 5.1.1.3). Catalysed by glutamate racemase: HEP86_07280.
  2-Oxoglutarate <=> L-Glutamate. 2 L-Glutamate + NADP+ <=> L-Glutamine + 2-Oxoglutarate + NADPH + H+ (R00114, EC 1.4.1.13). Catalysed by glutamate synthase (NADPH) large chain: gltB; glutamate synthase (NADPH) small chain: HEP86_11285, HEP86_14975.
  L-Glutamate <=> (S)-1-Pyrroline-5-carboxylate. (S)-1-Pyrroline-5-carboxylate + NAD+ + 2 H2O <=> L-Glutamate + NADH + H+ (R00707, EC 1.2.1.88). Catalysed by 1-pyrroline-5-carboxylate dehydrogenase: pruA.
  2-Oxoglutarate <=> L-Glutamate. L-Glutamate + NAD+ + H2O <=> 2-Oxoglutarate + Ammonia + NADH + H+ (R00243, EC 1.4.1.2, 1.4.1.3). Catalysed by glutamate dehydrogenase (NAD(P)+): HEP86_38865; glutamate dehydrogenase: HEP86_16250.
  Glycine + 2-Oxoglutarate <=> Glyoxylate + L-Glutamate. Glycine + H2O + Oxygen <=> Glyoxylate + Ammonia + Hydrogen peroxide (R00366, EC 1.4.3.3). Catalysed by D-amino-acid oxidase: HEP86_33625.
  Glyoxylate <=> 2-Hydroxy-3-oxopropanoate. 2 Glyoxylate <=> 2-Hydroxy-3-oxopropanoate + CO2 (R00013, EC 4.1.1.47). Catalysed by tartronate-semialdehyde synthase: gcl (HEP86_37645).
  (4R)-4-Hydroxy-2-oxoglutarate <=> L-erythro-4-Hydroxyglutamate. L-erythro-4-Hydroxyglutamate + 2-Oxoglutarate <=> (4R)-4-Hydroxy-2-oxoglutarate + L-Glutamate (R05052, EC 2.6.1.1). Catalysed by aspartate aminotransferase: HEP86_18330, HEP86_19180.
